Amino acids and related molecules in an organism or community that the file does not name
Subsystem of C_perfringens_C36 (behzadk/ParaGEM), a genome-scale metabolic model of an organism or community that the file does not name. It holds 3 reactions and 1 gene.
The model file names no subsystems; reactions are grouped by the subsystem or pathway that their identifiers have in BiGG, VMH, KEGG or MetaCyc, so a group may be only a fragment of its pathway.

- N2-Acetyl-L-ornithine + L-Glutamate <-> N-Acetyl-L-glutamate + L Ornithine in the cytosol. Ornithine transacetylase (EC 2.3.1.35), no gene assigned.
- Reduced thioredoxin + L methionine R oxide -> H2O + L-Methionine + Oxidized thioredoxin in the cytosol. L methionine R oxide reductase  trdrd, encoded by DSM11782_02491.
- Hydrogen peroxide + L-Methionine -> H2O + L methionine R oxide in the cytosol. L methionine R oxide  H2O2, encoded by DSM11782_02491.